# Exopolysaccharide biosynthesis - Synechococcus sp. PCC 6312
KEGG pathway syne00543
Organism: Synechococcus sp. PCC 6312 (Prokaryotes > Bacteria > Cyanobacteriota > Synechococcus)
Genes are placed on KEGG's reference pathway by orthology. The organism may not use every step.
Class: Metabolism > Glycan biosynthesis and metabolism

[Genes]
Syn6312_3400: glycosyltransferase [K03208]
Syn6312_0733: acetyltransferase (isoleucine patch superfamily) [K03818; EC 2.3.1.-]
Syn6312_3256: UDP-N-acetylmuramyl pentapeptide phosphotransferase/UDP-N-acetylglucosamine-1-phosphate transferase [K02851; EC 2.7.8.33, 2.7.8.35]
Syn6312_2636: serine acetyltransferase [K00640; EC 2.3.1.30]
Syn6312_2671: serine O-acetyltransferase [K00640; EC 2.3.1.30]
